One subsystem of AGORA2 Escherichia coli PA38, a genome-scale metabolic model of Escherichia coli PA38, version 2.01: 6 reactions and 4 genes.

1. L-ascorbate 6-phosphate lactonase, EC 3.1.1.-
   L-ascorbate-6-phosphate + H2O → 3-keto-L-gulonate-6-phosphate + H+  (cytosol)
   Genes: BC11_RS01400

2. galactarate dehydratase, EC 4.2.1.42
   D-Galactarate → 5-Dehydro-4-deoxy-D-glucarate + H2O  (cytosol)
   Genes: BC11_RS06905

3. 5-dehydro-4-deoxyglucarate aldolase, EC 4.1.2.20
   5-Dehydro-4-deoxy-D-glucarate → 2-Hydroxy-3-oxopropanoate + Pyruvate  (cytosol)
   Genes: BC11_RS06915

4. 2-dehydro-3-deoxyglucarate aldolase (EC 4.1.2.20)
   2-Hydroxy-3-oxopropanoate + Pyruvate ⇌ 2-Dehydro-3-deoxy-D-glucarate  (cytosol)
   Genes: BC11_RS06915

5. glucarate dehydratase, EC 4.2.1.40
   D-glucarate(2-) → 5-Dehydro-4-deoxy-D-glucarate + H2O  (cytosol)
   Genes: BC11_RS08600

6. D-glucarate hydro-lyase, EC 4.2.1.40
   D-glucarate(2-) → 2-Dehydro-3-deoxy-D-glucarate + H2O  (cytosol)
   Genes: BC11_RS08600

Subsystem: Ascorbate and aldarate metabolism